Phenylalanine, tyrosine and tryptophan biosynthesis in Shewanella baltica
Subsystem of Shewanella_baltica_S15_bc12_testmultiplegenomes (TheMEMOLab/SalmonMicrobialGenomeAtlas_SMGA), a genome-scale metabolic model of Shewanella baltica. It holds 19 reactions and 17 genes.
The model file names no subsystems; reactions are grouped by the subsystem or pathway that their identifiers have in BiGG, VMH, KEGG or MetaCyc, so a group may be only a fragment of its pathway.

1. L arogenate NAD plus oxidoreductase, EC 1.3.1.43, 1.3.1.79
   NAD+ + L-Arogenate -> CO2 + NADH + L-Tyrosine  (cytosol)
   Genes: Shewanella_baltica_S15_bc12__testmultiplegenomes.RAST.CDS.1256

2. Phosphoenolpyruvate D erythrose 4 phosphate C 1 carboxyvinyltransferase phosphate hydrolysing 2 carboxy 2 oxoethyl forming, EC 2.5.1.54, 4.1.2.15
   H2O + Phosphoenolpyruvate + D-Erythrose 4-phosphate -> Phosphate + 2-Dehydro-3-deoxy-D-arabino-heptonate 7-phosphate  (cytosol)
   Genes: (Shewanella_baltica_S15_bc12__testmultiplegenomes.RAST.CDS.1255 or Shewanella_baltica_S15_bc12__testmultiplegenomes.RAST.CDS.2592 or Shewanella_baltica_S15_bc12__testmultiplegenomes.RAST.CDS.660) and Shewanella_baltica_S15_bc12__testmultiplegenomes.RAST.CDS.1261

3. 2 Dehydro 3 deoxy D arabino heptonate 7 phosphate phosphate lyase cyclyzing, EC 4.2.3.4
   2-Dehydro-3-deoxy-D-arabino-heptonate 7-phosphate -> Phosphate + 3-Dehydroquinate  (cytosol)
   Genes: Shewanella_baltica_S15_bc12__testmultiplegenomes.RAST.CDS.260

4. 3 Dehydroquinate hydro lyase, EC 4.2.1.10
   3-Dehydroquinate -> H2O + 3-Dehydroshikimate  (cytosol)
   Genes: Shewanella_baltica_S15_bc12__testmultiplegenomes.RAST.CDS.491

5. Shikimate NADP plus 3 oxidoreductase, EC 1.1.1.25, 1.1.1.282
   NADP+ + Shikimate <-> H+ + NADPH + 3-Dehydroshikimate  (cytosol)
   Genes: Shewanella_baltica_S15_bc12__testmultiplegenomes.RAST.CDS.38

6. ATP shikimate 3 phosphotransferase, EC 2.7.1.71
   ATP + Shikimate -> H+ + ADP + Shikimate 5-phosphate  (cytosol)
   Genes: Shewanella_baltica_S15_bc12__testmultiplegenomes.RAST.CDS.259

7. Phosphoenolpyruvate 3 phosphoshikimate 5 O 1 carboxyvinyl transferase, EC 2.5.1.19
   Phosphoenolpyruvate + Shikimate 5-phosphate <-> Phosphate + 5-O-(1-Carboxyvinyl)-3-phosphoshikimate  (cytosol)
   Genes: Shewanella_baltica_S15_bc12__testmultiplegenomes.RAST.CDS.1256 or Shewanella_baltica_S15_bc12__testmultiplegenomes.RAST.CDS.2372

8. 5 O 1 Carboxyvinyl 3 phosphoshikimate phosphate lyase chorismate forming, EC 4.2.3.5
   5-O-(1-Carboxyvinyl)-3-phosphoshikimate -> Phosphate + Chorismate  (cytosol)
   Genes: Shewanella_baltica_S15_bc12__testmultiplegenomes.RAST.CDS.2861

9. chorismate pyruvate lyase amino accepting anthranilate forming, EC 4.1.3.27
   Ammonium + Chorismate -> H2O + H+ + Pyruvate + Anthranilate  (cytosol)
   Genes: Shewanella_baltica_S15_bc12__testmultiplegenomes.RAST.CDS.2809 and Shewanella_baltica_S15_bc12__testmultiplegenomes.RAST.CDS.2810

10. N 5 Phospho D ribosylanthranilate pyrophosphate phosphoribosyl transferase, EC 2.4.2.18
   5-Phospho-alpha-D-ribose 1-diphosphate + Anthranilate -> H+ + Diphosphate + N-(5-Phospho-D-ribosyl)anthranilate  (cytosol)
   Genes: Shewanella_baltica_S15_bc12__testmultiplegenomes.RAST.CDS.2811

11. N 5 Phospho beta D ribosylanthranilate ketol isomerase, EC 5.3.1.24
   N-(5-Phospho-D-ribosyl)anthranilate <-> 1-(2-Carboxyphenylamino)-1-deoxy-D-ribulose 5-phosphate  (cytosol)
   Genes: Shewanella_baltica_S15_bc12__testmultiplegenomes.RAST.CDS.2812

12. 1 2 Carboxyphenylamino 1 deoxy D ribulose 5 phosphate carboxy lyasecyclizing, EC 4.1.1.48
   H+ + 1-(2-Carboxyphenylamino)-1-deoxy-D-ribulose 5-phosphate -> H2O + CO2 + C'-(3-Indolyl)-glycerol 3-phosphate  (cytosol)
   Genes: Shewanella_baltica_S15_bc12__testmultiplegenomes.RAST.CDS.2812

13. 1S 2R 1 C indol 3 ylglycerol 3 phosphate D glyceraldehyde 3 phosphate lyase, EC 4.1.2.8, 4.2.1.20
   C'-(3-Indolyl)-glycerol 3-phosphate <-> Indole + Glyceraldehyde 3-phosphate  (cytosol)
   Genes: Shewanella_baltica_S15_bc12__testmultiplegenomes.RAST.CDS.2814 and Shewanella_baltica_S15_bc12__testmultiplegenomes.RAST.CDS.2815

14. L serine hydro lyase adding indole L tryptophan forming, EC 4.2.1.122, 4.2.1.20
   L-Serine + Indole -> H2O + L-Tryptophan  (cytosol)
   Genes: Shewanella_baltica_S15_bc12__testmultiplegenomes.RAST.CDS.2814 and Shewanella_baltica_S15_bc12__testmultiplegenomes.RAST.CDS.2815

15. Chorismate pyruvate lyase amino accepting, EC 4.1.3.27
   L-Glutamine + Chorismate -> H+ + Pyruvate + L-Glutamate + Anthranilate  (cytosol)
   Genes: Shewanella_baltica_S15_bc12__testmultiplegenomes.RAST.CDS.2809 and Shewanella_baltica_S15_bc12__testmultiplegenomes.RAST.CDS.2810

16. Chorismate pyruvatemutase, EC 5.4.99.5
   Chorismate -> Prephenate  (cytosol)
   Genes: (Shewanella_baltica_S15_bc12__testmultiplegenomes.RAST.CDS.1256 or Shewanella_baltica_S15_bc12__testmultiplegenomes.RAST.CDS.1261) or Shewanella_baltica_S15_bc12__testmultiplegenomes.RAST.CDS.1261

17. prephenate hydro lyase decarboxylating phenylpyruvate forming, EC 4.2.1.51, 4.2.1.91
   H+ + Prephenate -> H2O + CO2 + Phenylpyruvate  (cytosol)
   Genes: (Shewanella_baltica_S15_bc12__testmultiplegenomes.RAST.CDS.1256 or Shewanella_baltica_S15_bc12__testmultiplegenomes.RAST.CDS.1261) or Shewanella_baltica_S15_bc12__testmultiplegenomes.RAST.CDS.1261

18. Prephenate NAD plus oxidoreductasedecarboxylating, EC 1.3.1.12
   NAD+ + Prephenate -> CO2 + NADH + 3-(4-Hydroxyphenyl)pyruvate  (cytosol)
   Genes: Shewanella_baltica_S15_bc12__testmultiplegenomes.RAST.CDS.1256 or Shewanella_baltica_S15_bc12__testmultiplegenomes.RAST.CDS.2372

19. Prephenate NADP plus oxidoreductasedecarboxylating, EC 1.3.1.13
   NADP+ + Prephenate -> CO2 + NADPH + 3-(4-Hydroxyphenyl)pyruvate  (cytosol)
   Genes: Shewanella_baltica_S15_bc12__testmultiplegenomes.RAST.CDS.1256